Nicotinate and nicotinamide metabolism in Faecalibacterium prausnitzii SL3/3
Subsystem of Path2Models BMID000000142355, a genome-scale metabolic model of Faecalibacterium prausnitzii SL3/3. It holds 16 reactions and 9 genes.
The model assigns no subsystems; reactions are grouped by the KEGG pathway of their KEGG reaction, so a group may be only a fragment of its pathway. Arrows are two-way because the pipeline did not curate directions.

- H(+) + H(+) + Iminoaspartate + NADPH ⇌ L-aspartate(1-) + NADP(+) in the intracellular. L-aspartate:NADP+ oxidoreductase (deaminating) (EC 1.4.1.21), encoded by FPR_28370. KEGG R07407.
- H(+) + H(+) + NADH(2-) + Iminoaspartate ⇌ L-aspartate(1-) + NAD(+) in the intracellular. L-aspartate:NAD+ oxidoreductase (deaminating) (EC 1.4.1.21), encoded by FPR_28370. KEGG R07410.
- H(+) + hydrogen peroxide + Iminoaspartate ⇌ dioxygen + L-aspartate(1-) in the intracellular. L-aspartate:oxygen oxidoreductase (EC 1.4.3.16), encoded by FPR_28370. KEGG R00481.
- H2O + ATP + deamido-NAD(2-) + L-glutamine zwitterion ⇌ H(+) + diphosphate(3-) + AMP + NAD(+) + L-glutamate in the intracellular. Deamido-NAD+:L-glutamine amido-ligase (AMP-forming) (EC 6.3.1.5, 6.3.5.1), encoded by FPR_20700. KEGG R00257.
- H2O + NAD(+) ⇌ 2 H(+) + AMP + beta-nicotinamide D-ribonucleotide in the intracellular. NAD+ phosphohydrolase (EC 3.6.1.22, 3.6.1.9, 6.5.1.2), encoded by FPR_07020. KEGG R00103.
- H(+) + ATP + beta-nicotinamide D-ribonucleotide ⇌ diphosphate(3-) + NAD(+) in the intracellular. ATP:nicotinamide-nucleotide adenylyltransferase (EC 2.7.7.1, 2.7.7.18), encoded by FPR_03830. KEGG R00137.
- H(+) + NADP(+) + ADP ⇌ ATP + NAD(+) in the intracellular. ATP:NAD+ 2'-phosphotransferase (EC 2.7.1.23), encoded by FPR_30460. KEGG R00104.
- H(+) + diphosphate(3-) + AMP + NAD(+) ⇌ NH4(+) + ATP + deamido-NAD(2-) in the intracellular. deamido-NAD+:ammonia ligase (AMP-forming) (EC 6.3.1.5, 6.3.5.1), encoded by FPR_20700. KEGG R00189.
- H2O + deamido-NAD(2-) ⇌ 2 H(+) + AMP + nicotinate beta-D-ribonucleotide in the intracellular. Deamino-NAD+ nucleotidohydrolase (EC 3.6.1.22, 3.6.1.9), encoded by FPR_07020. KEGG R03004.
- nicotinate beta-D-ribonucleotide + H2O ⇌ beta-D-ribosylnicotinate + phosphate in the intracellular. Nicotinate D-ribonucleotide phosphohydrolase (EC 3.1.3.5), encoded by FPR_16530. KEGG R03346.
- H(+) + nicotinate + alpha-D-ribose 1-phosphate(2-) ⇌ beta-D-ribosylnicotinate + phosphate in the intracellular. Nicotinate D-ribonucleoside:orthophosphate ribosyltransferase (EC 2.4.2.1), encoded by FPR_06940 or FPR_20750. KEGG R02295.
- H(+) + nicotinate beta-D-ribonucleotide + ATP ⇌ diphosphate(3-) + deamido-NAD(2-) in the intracellular. ATP:nicotinamide-nucleotide adenylyltransferase (EC 2.7.7.1, 2.7.7.18), encoded by FPR_03830. KEGG R03005.
- H(+) + nicotinate + 5-phosphoribosyl diphosphate ⇌ diphosphate(3-) + nicotinate beta-D-ribonucleotide in the intracellular. Nicotinate D-ribonucleotide:diphosphate phosphoribosyltransferase (EC 2.4.2.11), encoded by FPR_28390. KEGG R01724.
- NADPH + NAD(+) ⇌ NADH(2-) + NADP(+) in the intracellular. NADPH:NAD+ oxidoreductase (EC 1.6.1.1, 1.6.1.2), encoded by FPR_30460. KEGG R00112.
- H2O + beta-nicotinamide D-ribonucleotide ⇌ beta-nicotinamide D-riboside + phosphate in the intracellular. Nicotinamide ribonucleotide phosphohydrolase (EC 3.1.3.5), encoded by FPR_16530. KEGG R02323.
- H(+) + nicotinamide + alpha-D-ribose 1-phosphate(2-) ⇌ beta-nicotinamide D-riboside + phosphate in the intracellular. N-Ribosylnicotinamide:orthophosphate ribosyltransferase (EC 2.4.2.1), encoded by FPR_06940 or FPR_20750. KEGG R02294.

Genes: FPR_28370, FPR_07020, FPR_16530, FPR_06940, FPR_20750, FPR_03830, FPR_20700, FPR_28390, FPR_30460